Cardiolipin Biosynthesis CL(i-13:0/15:0/a-25:0/a-25:0) (SMP0311962)

Organism: Mus musculus
Category: Metabolite Pathway / Metabolic

Reactions among these elements
1. Dihydroxyacetone phosphate + NADH => Glycerol 3-phosphate + NAD; enzyme: Glycerol-3-phosphate dehydrogenase [NAD(+)], cytoplasmic (Gpd1)
2. Isotridecanoyl-CoA + Glycerol 3-phosphate => Coenzyme A + LysoPA(i-13:0/0:0); enzyme: Glycerol-3-phosphate acyltransferase

Proteins
Glycerol-3-phosphate dehydrogenase [NAD(+)], cytoplasmic (Gpd1, P13707); Glycerol-3-phosphate dehydrogenase [NAD(+)], cytoplasmic (Gpd1, Q5DTS5); 1-Acyl-sn-glycerol-3-phosphate acyltransferase epsilon (Agpat5, Q9D1E8); 1-acyl-sn-glycerol-3-phosphate acyltransferase epsilon (Agpat5, Q8CGN6); Phosphatidate cytidylyltransferase 2 (Cds2, Q99L43); Phosphatidate cytidylyltransferase 2 (Cds2, Q6NSU1); CDP-diacylglycerol--glycerol-3-phosphate 3-phosphatidyltransferase, mitochondrial (Pgs1, Q8BHF7); CDP-diacylglycerol--glycerol-3-phosphate 3-phosphatidyltransferase, mitochondrial (Pgs1, Q8R4R7); Phosphatidylglycerophosphatase and protein-tyrosine phosphatase 1 (Ptpmt1, Q66GT5); Phosphatidylglycerophosphatase and protein-tyrosine phosphatase 1 (Ptpmt1, Q9D622); Glycerol-3-phosphate acyltransferase; Cardiolipin synthase

Genes in the diagram
Gpam, Crls1

Metabolites
CDP-DG(a-25:0/a-25:0); Coenzyme A; Cytidine monophosphate; Cytidine triphosphate; Dihydroxyacetone phosphate; Glycerol 3-phosphate; Hydrogen Ion; Isotridecanoyl-CoA; LysoPA(i-13:0/0:0); NAD; NADH; Pentadecanoyl-CoA; PG(16:0/16:0); Phosphate; Pyrophosphate; Water

Summary
Cardiolipin (CL) is an important component of the inner mitochondrial membrane where it constitutes about 20% of the total lipid composition. It is essential for the optimal function of numerous enzymes that are involved in mitochondrial energy metabolism (Wikipedia). Cardiolipin biosynthesis occurs mainly in the mitochondria, but there also exists an alternative synthesis route for CDP-diacylglycerol that takes place in the endoplasmic reticulum. This second route may supplement this pathway. All membrane-localized enzymes are coloured dark green in the image. First, dihydroxyacetone phosphate (or glycerone phosphate) from glycolysis is used by the cytosolic enzyme glycerol-3-phosphate dehydrogenase [NAD(+)] to synthesize sn-glycerol 3-phosphate. Second, the mitochondrial outer membrane enzyme glycerol-3-phosphate acyltransferase esterifies an acyl-group to the sn-1 position of sn-glycerol 3-phosphate to form 1-acyl-sn-glycerol 3-phosphate (lysophosphatidic acid or LPA). Third, the enzyme 1-acyl-sn-glycerol-3-phosphate acyltransferase converts LPA into phosphatidic acid (PA or 1,2-diacyl-sn-glycerol 3-phosphate) by esterifying an acyl-group to the sn-2 position of the glycerol backbone. PA is then transferred to the inner mitochondrial membrane to continue cardiolipin synthesis. Fourth, magnesium-dependent phosphatidate cytidylyltransferase catalyzes the conversion of PA into CDP-diacylglycerol. Fifth, CDP-diacylglycerol--glycerol-3-phosphate 3-phosphatidyltransferase synthesizes phosphatidylglycerophosphate (PGP). Sixth, phosphatidylglycerophosphatase and protein-tyrosine phosphatase dephosphorylates PGP to form phosphatidylglycerol (PG). Last, cardiolipin synthase catalyzes the synthesis of cardiolipin by transferring a phosphatidyl group from a second CDP-diacylglycerol to PG. It requires a divalent metal cation cofactor.

References
PMID 3027100, PMID 3755721, PMID 3015943, PMID 1721057, PMID 16682971, PMID 16141072